Pathway: Viral life cycle - HIV-1 - Corynebacterium pseudotuberculosis CS_10
KEGG pathway cpsu03250
Organism: Corynebacterium pseudotuberculosis CS_10 (Prokaryotes > Bacteria > Actinomycetota > Corynebacterium)
Derived from the reference map by orthology, which does not show that the pathway is active here.
Class: Genetic Information Processing > Information processing in viruses

Genes:
- CPTB_00990: Peptidyl-prolyl cis-trans isomerase [K03767; EC 5.2.1.8]
